A KEGG organism pathway
Organism: Paenibacillus polygoni (Prokaryotes > Bacteria > Bacilli > Paenibacillus)
Projected from a reference pathway through KEGG orthologs, so not all of it need apply to this organism.

[Reactions]
- Catechol => 2-Hydroxymuconate semialdehyde. Catechol + Oxygen <=> 2-Hydroxymuconate semialdehyde (R00816, EC 1.13.11.2). Catalysed by catechol 2,3-dioxygenase: QPK24_05180.
- 4-Hydroxy-2-oxopentanoate => Pyruvate + Acetaldehyde. Acetaldehyde + Pyruvate <=> 4-Hydroxy-2-oxopentanoate (R00750, EC 4.1.3.39). Catalysed by 4-hydroxy 2-oxovalerate aldolase: QPK24_07110.
- Acetaldehyde => Acetyl-CoA. Acetaldehyde + CoA + NAD+ <=> Acetyl-CoA + NADH + H+ (R00228, EC 1.2.1.10). Catalysed by acetaldehyde dehydrogenase / alcohol dehydrogenase: adhE (QPK24_16935).
- 4-Methylcatechol => 2-Hydroxy-5-methyl-cis,cis-muconic semialdehyde. 4-Methylcatechol + Oxygen <=> 2-Hydroxy-5-methyl-cis,cis-muconic semialdehyde (R05295, EC 1.13.11.2). Catalysed by catechol 2,3-dioxygenase: QPK24_05180.
- 2,3-Dihydroxytoluene => 2-Hydroxy-6-keto-2,4-heptadienoate. 2,3-Dihydroxytoluene + Oxygen <=> 2-Hydroxy-6-keto-2,4-heptadienoate (R04089, EC 1.13.11.2). Catalysed by catechol 2,3-dioxygenase: QPK24_05180.
- Phenol => 4-Hydroxybenzoate. 4-Hydroxybenzoate <=> Phenol + CO2 (R01238, EC 4.1.1.61). Catalysed by flavin prenyltransferase: QPK24_16270.
- 4-Hydroxyphenylacetate => 3,4-Dihydroxyphenylacetate. 4-Hydroxyphenylacetate + Oxygen + NADH + H+ <=> 3,4-Dihydroxyphenylacetate + NAD+ + H2O (R02698, EC 1.14.14.9). Catalysed by 4-hydroxyphenylacetate 3-monooxygenase: QPK24_15835.
- 3-Vinylcatechol => 2-Hydroxy-6-oxoocta-2,4,7-trienoate. 3-Vinylcatechol + Oxygen <=> 2-Hydroxy-6-oxoocta-2,4,7-trienoate (R05404, EC 1.13.11.2). Catalysed by catechol 2,3-dioxygenase: QPK24_05180.
- 1-Hydroxymethylnaphthalene => 1-Naphthaldehyde. 1-Hydroxymethylnaphthalene + NAD+ <=> 1-Naphthaldehyde + NADH + H+ (R06917, EC 1.1.1.1). Catalysed by S-(hydroxymethyl)glutathione dehydrogenase / alcohol dehydrogenase: QPK24_15130; acetaldehyde dehydrogenase / alcohol dehydrogenase: adhE.
- (2-Naphthyl)methanol => 2-Naphthaldehyde. (2-Naphthyl)methanol + NAD+ <=> 2-Naphthaldehyde + NADH + H+ (R06927, EC 1.1.1.1). Catalysed by S-(hydroxymethyl)glutathione dehydrogenase / alcohol dehydrogenase: QPK24_15130; acetaldehyde dehydrogenase / alcohol dehydrogenase: adhE.

Name of this pathway: Degradation of aromatic compounds - Paenibacillus polygoni
KEGG pathway ppog01220
Class: Pathway map
